ansatrienin biosynthesis in an organism or community that the file does not name
Subsystem of GCA_000024945.1 (dienerlab/2026_strain_course), a genome-scale metabolic model of an organism or community that the file does not name. It holds 6 reactions and 4 genes.

1. alanine racemase (rxn00283_c0), EC 5.1.1.10, 5.1.1.1
   L-Alanine ⇌ D-Alanine  (cytosol)
   Genes: CP001820_1_250 or CP001820_1_267 or CP001820_1_268 or CP001820_1_297

2. glutamine racemase (rxn00417_c0), EC 5.1.1.10, 5.1.1.1
   L-Glutamine ⇌ D-Glutamine  (cytosol)
   Genes: CP001820_1_250 or CP001820_1_267 or CP001820_1_268 or CP001820_1_297

3. serine racemase (rxn00425_c0), EC 5.1.1.10, 5.1.1.1
   L-Serine ⇌ D-Serine  (cytosol)
   Genes: CP001820_1_250 or CP001820_1_267 or CP001820_1_268 or CP001820_1_297

4. ornithine racemase (rxn00472_c0), EC 5.1.1.10, 5.1.1.1
   Ornithine ⇌ D-Ornithine  (cytosol)
   Genes: CP001820_1_250 or CP001820_1_267 or CP001820_1_268 or CP001820_1_297

5. 2-Amino-3-mercaptopropionic acid racemase (rxn00652_c0), EC 5.1.1.10, 5.1.1.1
   L-Cysteine ⇌ D-Cysteine  (cytosol)
   Genes: CP001820_1_250 or CP001820_1_267 or CP001820_1_268 or CP001820_1_297

6. amino-acid racemase (rxn05955_c0), EC 5.1.1.10, 5.1.1.1
   L-Amino acid ⇌ D-Amino acid  (cytosol)
   Genes: CP001820_1_250 or CP001820_1_267 or CP001820_1_268 or CP001820_1_297

Genes: CP001820_1_250, CP001820_1_267, CP001820_1_268, CP001820_1_297